One subsystem of AGORA2 Campylobacter jejuni subsp jejuni DFVF1099, a genome-scale metabolic model of Campylobacter jejuni subsp jejuni DFVF1099, version 2.01: 8 reactions and 11 genes.

1. Alanine Racemase, EC 5.1.1.1
   L-alanine ⇌ D-alanine  (cytosol)
   Genes: 691336.3.925.peg

2. D-alanine--D-alanine ligase (EC 6.3.2.4)
   2 D-alanine + ATP → ADP + D-Alanyl-D-alanine + H+ + phosphate  (cytosol)

3. Argininosuccinate Lyase, EC 4.3.2.1
   N(omega)-(L-Arginino)succinate ⇌ L-arginine + Fumarate  (cytosol)
   Genes: 691336.3.382_25.peg or 691336.3.383_25.peg or 691336.3.8_25.peg or 691336.3.896_26.peg or 691336.3.897_26.peg

4. Argininosuccinate Synthase, EC 6.3.4.5
   L-aspartate + ATP + L-citrulline → AMP + N(omega)-(L-Arginino)succinate + H+ + Diphosphate  (cytosol)
   Genes: 691336.3.1593_23.peg

5. Asparagine Synthase (Glutamine-Hydrolysing), EC 6.3.5.4
   L-aspartate + ATP + L-glutamine + H2O → AMP + L-asparagine + L-glutamate + H+ + Diphosphate  (cytosol)

6. L-Asparagine Amidohydrolase / Cyanoamino Acid Metabolism / Nitrogen Metabolism Ec:3.5.1.1 Ec:3.5.1.38
   L-asparagine + H2O → L-aspartate + Ammonium  (cytosol)
   Genes: 691336.3.1_15.peg

7. L-aspartase, EC 4.3.1.1
   L-aspartate → Fumarate + Ammonium  (cytosol)
   Genes: CSQ_RS07365

8. Aspartate Transaminase, EC 2.6.1.1
   2-Oxoglutarate + L-aspartate ⇌ L-glutamate + Oxaloacetate  (cytosol)
   Genes: 691336.3.213.peg or 691336.3.683.peg

Subsystem: Alanine and aspartate metabolism